One subsystem of AGORA2 Staphylococcus aureus subsp aureus 21318, a genome-scale metabolic model of Staphylococcus aureus subsp aureus 21318, version 2.01: 18 reactions and 3 genes.

- L-alanyl-L-aspartate + H2O ⇌ L-alanine + L-aspartate in the cytosol. Hydrolysis of L-alanyl-L-aspartate (EC 3.4.11.23), encoded by SA21318_0991 or SA21318_1282 or SA21318_0551.
- L-alanyl-L-glutamine + H2O ⇌ L-alanine + L-glutamine in the cytosol. Hydrolysis of L-alanyl-L-glutamine (EC 3.4.11.23), encoded by SA21318_0991 or SA21318_1282 or SA21318_0551.
- L-alanyl-L-glutamate + H2O ⇌ L-alanine + L-glutamate in the cytosol. Hydrolysis of L-alanyl-L-glutamate (EC 3.4.11.23), encoded by SA21318_0991 or SA21318_1282 or SA21318_0551.
- L-alanylglycine + H2O ⇌ L-alanine + Glycine in the cytosol. Hydrolysis of L-alanylglycine (EC 3.4.11.23), encoded by SA21318_0991 or SA21318_1282 or SA21318_0551.
- L-alanyl-L-histidine + H2O ⇌ L-alanine + L-histidine in the cytosol. Hydrolysis of L-alanyl-L-histidine (EC 3.4.11.23), encoded by SA21318_0991 or SA21318_1282 or SA21318_0551.
- L-alanyl-L-leucine + H2O ⇌ L-alanine + L-leucine in the cytosol. Hydrolysis of L-alanyl-L-leucine (EC 3.4.11.23), encoded by SA21318_0991 or SA21318_1282 or SA21318_0551.
- L-alanyl-L-threonine + H2O ⇌ L-alanine + L-threonine in the cytosol. Hydrolysis of L-alanyl-L-threonine (EC 3.4.11.23), encoded by SA21318_0991 or SA21318_1282 or SA21318_0551.
- H2O + L-methionyl-L-alanine ⇌ L-alanine + L-methionine in the cytosol. Hydrolysis of L-methionyl-L-alanine (EC 3.4.11.23), encoded by SA21318_0991 or SA21318_1282 or SA21318_0551.
- Glycyl-L-methionine + H2O ⇌ Glycine + L-methionine in the cytosol. Hydrolysis of Glycyl-L-methionine (EC 3.4.11.23), encoded by SA21318_0991 or SA21318_1282 or SA21318_0551.
- Glycyl-L-asparagine + H2O ⇌ L-asparagine + Glycine in the cytosol. Hydrolysis of Glycyl-L-asparagine (EC 3.4.11.23), encoded by SA21318_0991 or SA21318_1282 or SA21318_0551.
- Glycyl-L-aspartate + H2O ⇌ L-aspartate + Glycine in the cytosol. Hydrolysis of Glycyl-L-aspartate (EC 3.4.11.23), encoded by SA21318_0991 or SA21318_1282 or SA21318_0551.
- Glycyl-L-glutamine + H2O ⇌ L-glutamine + Glycine in the cytosol. Hydrolysis of Glycyl-L-glutamine (EC 3.4.11.23), encoded by SA21318_0991 or SA21318_1282 or SA21318_0551.
- Glycyl-L-glutamate + H2O ⇌ L-glutamate + Glycine in the cytosol. Hydrolysis of Glycyl-L-glutamate (EC 3.4.11.23), encoded by SA21318_0991 or SA21318_1282 or SA21318_0551.
- Glycylleucine + H2O ⇌ Glycine + L-leucine in the cytosol. Hydrolysis of Glycylleucine (EC 3.4.11.2), encoded by SA21318_0991 or SA21318_1282 or SA21318_0551.
- Glycylphenylalanine + H2O ⇌ Glycine + L-phenylalanine in the cytosol. Hydrolysis of Glycylphenylalanine (EC 3.4.11.2), encoded by SA21318_0991 or SA21318_1282 or SA21318_0551.
- Glycylproline + H2O ⇌ Glycine + L-proline in the cytosol. Hydrolysis of Prolylglycine (EC 3.4.13.18), encoded by SA21318_0991 or SA21318_1282 or SA21318_0551.
- Glycyl-L-tyrosine + H2O ⇌ Glycine + L-tyrosine in the cytosol. Hydrolysis of Glycyl-L-tyrosine (EC 3.4.11.23), encoded by SA21318_0991 or SA21318_1282 or SA21318_0551.
- Gly-Cys + H2O → L-cysteine + Glycine in the cytosol. Gly-Cys aminopeptidase, encoded by SA21318_0991 or SA21318_1282 or SA21318_0551.

Genes: SA21318_0991, SA21318_1282, SA21318_0551

Subsystem: Peptide metabolism